Glycerolipid metabolism in Geobacillus sp. (strain Y412MC52)
Subsystem of Path2Models BMID000000141119, a genome-scale metabolic model of Geobacillus sp. (strain Y412MC52). It holds 16 reactions and 22 genes.
The model assigns no subsystems; reactions are grouped by the KEGG pathway of their KEGG reaction, so a group may be only a fragment of its pathway. Arrows are two-way because the pipeline did not curate directions.

1. ATP:(R)-glycerate 3-phosphotransferase (MNXR2756_i), EC 2.7.1.31
   H(+) + 3-phospho-D-glycerate + ADP <-> D-glycerate + ATP  (intracellular)
   Genes: GYMC52_3562 or MetaCyc_GH52_3677_MONOMER

2. D-Glyceraldehyde:NAD+ oxidoreductase (MNXR2740_i), EC 1.2.1.3
   H2O + D-glyceraldehyde + NAD(+) <-> 2 H(+) + NADH(2-) + D-glycerate  (intracellular)
   Genes: GYMC52_0375 or GYMC52_1435 or GYMC52_3326

3. glycerol:NAD+ 2-oxidoreductase (MNXR2755_i), EC 1.1.1.1, 1.1.1.14, 1.1.1.287, 1.1.1.6, 1.1.99.22
   H(+) + NADH(2-) + glycerone <-> NAD(+) + alditol  (intracellular)

4. ATP:glycerol 3-phosphotransferase (MNXR2771_i), EC 2.7.1.30
   H(+) + sn-glycerol 3-phosphate(2-) + ADP <-> ATP + alditol  (intracellular)
   Genes: GYMC52_1275 or MetaCyc_GH52_1350_MONOMER

5. sn-glycerol-3-phosphate phosphohydrolase (MNXR2452_i), EC 3.1.3.21
   H2O + sn-glycerol 3-phosphate(2-) <-> alditol + phosphate  (intracellular)
   Genes: GYMC52_1275

6. 1-acylglycerol acylhydrolase (MNXR26352_i), EC 3.1.1.23, 3.1.1.79
   H2O + a monoacylglycerol <-> H(+) + fatty acid anion + alditol  (intracellular)

7. triacylglycerol acylhydrolase (MNXR32817_i), EC 3.1.1.3, 3.1.1.34, 3.1.1.79
   H2O + a triacylglycerol <-> H(+) + 1,2-diacyl-sn-glycerol + fatty acid anion  (intracellular)
   Genes: GYMC52_1949 or MetaCyc_GH52_2038_MONOMER

8. 1,2-diacyl-sn-glycerol acylhydrolase (MNXR26420_i), EC 3.1.1.-, 3.1.1.3, 3.1.1.79
   H2O + 1,2-diacyl-sn-glycerol <-> H(+) + a monoacylglycerol + fatty acid anion  (intracellular)
   Genes: GYMC52_1949

9. ATP:1,2-diacylglycerol 3-phosphotransferase (MNXR1417_i), EC 2.7.1.107
   H(+) + a 1,2-diacylglycerol-3-phosphate + ADP <-> ATP + 1,2-diacyl-sn-glycerol  (intracellular)
   Genes: GYMC52_2524 or MetaCyc_GH52_396_MONOMER or MetaCyc_GH52_912_MONOMER or MetaCyc_GH52_2618_MONOMER

10. 1,2-diacyl-sn-glycerol 3-phosphate phosphohydrolase (MNXR4097_i), EC 3.1.3.4, 3.1.3.81
   1,2-diacyl-sn-glycerol + phosphate <-> a 1,2-diacylglycerol-3-phosphate + H2O  (intracellular)
   Genes: GYMC52_2524

11. acyl-CoA:1-acyl-sn-glycerol-3-phosphate 2-O-acyltransferase (MNXR7806_i), EC 2.3.1.51
   a 1,2-diacylglycerol-3-phosphate + CoA <-> 1-acyl-sn-glycerol 3-phosphate + acyl-CoA  (intracellular)
   Genes: GYMC52_2208

12. acyl-CoA:sn-glycerol-3-phosphate 1-O-acyltransferase (MNXR6027_i), EC 2.3.1.15
   CoA + 1-acyl-sn-glycerol 3-phosphate <-> acyl-CoA + sn-glycerol 3-phosphate(2-)  (intracellular)
   Genes: GYMC52_1093 or GYMC52_1709

13. acyl-CoA:1,2-diacyl-sn-glycerol O-acyltransferase (MNXR5828_i), EC 2.3.1.20
   CoA + a triacylglycerol <-> acyl-CoA + 1,2-diacyl-sn-glycerol  (intracellular)
   Genes: GYMC52_1949

14. UDPgalactose:1,2-diacylglycerol 3-beta-D-galactosyltransferase (MNXR56929_i), EC 2.4.1.46
   H(+) + UDP + 1,2-diacyl-3-beta-D-galactosyl-sn-glycerol <-> 1,2-diacyl-sn-glycerol + UDP-alpha-D-galactose  (intracellular)
   Genes: MetaCyc_GH52_240_MONOMER

15. ATP:glycerone phosphotransferase (MNXR1537_i), EC 2.7.1.29
   H(+) + ADP + glycerone phosphate <-> ATP + glycerone  (intracellular)
   Genes: GYMC52_1348 or GYMC52_1349 or MetaCyc_GH52_1425_MONOMER or MetaCyc_GH52_1424_MONOMER

16. Digalactosyl-diacylglycerol galactohydrolase (MNXR36039_i), EC 3.2.1.22
   3-[alpha-D-galactosyl-(1->6)-beta-D-galactosyl]-1,2-diacyl-sn-glycerol + H2O <-> D-galactopyranose + 1,2-diacyl-3-beta-D-galactosyl-sn-glycerol  (intracellular)
   Genes: GYMC52_2132